ArabidopsisJuvenileLeafModel (emilpaulitz/PCM): Transport (part 2 of 2)
Organism: Arabidopsis thaliana
641 reactions and 24 genes.

reaction | equation | compartment | EC | gene rule | PMID
- | 3-phospho-hydroxypyruvate [cytoplasm] <=> 3-phospho-hydroxypyruvate [peroxisome] | several | - | - | -
- | ferricytochrome b5 [cytoplasm] <=> ferricytochrome b5 [endoplasmic_reticulum] | several | - | - | -
- | pyrroline-hydroxy-carboxylate [cytoplasm] <=> pyrroline-hydroxy-carboxylate [plastid] | several | - | - | -
- | quercetin 3, 7, 3', 4'-tetrasulphate [cytoplasm] <=> quercetin 3, 7, 3', 4'-tetrasulphate [peroxisome] | several | - | - | -
- | 5-hydroxy-ferulic-acid [cytoplasm] <=> 5-hydroxy-ferulic-acid [peroxisome] | several | - | - | -
- | 5-hydroxy-ferulic-acid [cytoplasm] <=> 5-hydroxy-ferulic-acid [endoplasmic_reticulum] | several | - | - | -
- | FARNESYL-PP [cytoplasm] <=> trans, trans-farnesyl diphosphate [mitochondrion] | several | - | - | -
- | L-4-Hydroxyglutamate semialdehyde [cytoplasm] <=> L-4-Hydroxyglutamate semialdehyde [mitochondrion] | several | - | - | -
- | CO2 [cytoplasm] <=> CO2 [Golgi_appratus] | several | - | - | -
- | FARNESYL-PP [cytoplasm] <=> trans, trans-farnesyl diphosphate [endoplasmic_reticulum] | several | - | - | -
- | L-homocysteine [cytoplasm] <=> L-homocysteine [vacuole] | several | - | - | -
- | CO2 [cytoplasm] <=> CO2 [peroxisome] | several | - | - | -
- | CO2 [cytoplasm] <=> CO2 [vacuole] | several | - | - | -
- | propionate [cytoplasm] <=> propionate [plastid] | several | - | - | -
- | CO2 [cytoplasm] <=> CO2 [plastid] | several | - | - | -
- | CO2 [cytoplasm] <=> CO2 [mitochondrion] | several | - | - | -
- | 5-phospho-ribosyl-glycineamide [cytoplasm] <=> 5-phospho-ribosyl-glycineamide [plastid] | several | - | - | -
- | 5-phospho-ribosyl-glycineamide [cytoplasm] <=> 5-phospho-ribosyl-glycineamide [mitochondrion] | several | - | - | -
- | succinyl-CoA [cytoplasm] <=> succinyl-CoA [peroxisome] | several | - | - | -
- | L-proline [cytoplasm] <=> L-proline [Golgi_appratus] | several | - | - | -
- | 3-oxo-palmitoyl-CoA [cytoplasm] <=> 3-oxo-palmitoyl-CoA [mitochondrion] | several | - | - | -
- | pyridoxine [cytoplasm] <=> pyridoxine [plastid] | several | - | - | -
- | L-proline [cytoplasm] <=> L-proline [vacuole] | several | - | - | -
- | an oxidized rubredoxin [cytoplasm] <=> an oxidized rubredoxin [peroxisome] | several | - | - | -
- | reduced ferroprotein (Fe II) [cytoplasm] <=> reduced ferroprotein (Fe II) [mitochondrion] | several | - | - | -
- | 3-oxo-palmitoyl-CoA [cytoplasm] <=> 3-oxo-palmitoyl-CoA [peroxisome] | several | - | - | -
- | sucrose [cytoplasm] <=> sucrose [plastid] | several | - | - | -
- | C07118 [cytoplasm] <=> Benzoyl acetyl-CoA [plastid] | several | - | - | -
- | C07118 [cytoplasm] <=> Benzoyl acetyl-CoA [endoplasmic_reticulum] | several | - | - | -
- | C07118 [cytoplasm] <=> Benzoyl acetyl-CoA [mitochondrion] | several | - | - | -
- | 2-Oxoglutaramate [cytoplasm] <=> 2-Oxoglutaramate [mitochondrion] | several | - | - | -
- | melibiose [cytoplasm] <=> melibiose [mitochondrion] | several | - | - | -
- | stachyose [cytoplasm] <=> stachyose [plastid] | several | - | - | -
- | dTDP-4-dehydro-6-deoxy-L-mannose [cytoplasm] <=> dTDP-4-dehydro-6-deoxy-L-mannose [mitochondrion] | several | - | - | -
- | 3-hydroxy-isobutyryl-CoA [cytoplasm] <=> 3-hydroxy-isobutyryl-CoA [mitochondrion] | several | - | - | -
- | stachyose [cytoplasm] <=> stachyose [endoplasmic_reticulum] | several | - | - | -
- | 3-phosphoglycerate [cytoplasm] <=> 3-phosphoglycerate [mitochondrion] | several | - | - | -
- | 3-phosphoglycerate [cytoplasm] <=> 3-phosphoglycerate [plastid] | several | - | - | -
- | Aniline [cytoplasm] <=> Aniline [plastid] | several | - | - | -
- | Aniline [cytoplasm] <=> Aniline [mitochondrion] | several | - | - | -
- | 3-phosphoglycerate [cytoplasm] <=> 3-phosphoglycerate [peroxisome] | several | - | - | -
- | 2-methyl-3-hydroxybutyryl-CoA [cytoplasm] <=> 2-methyl-3-hydroxybutyryl-CoA [peroxisome] | several | - | - | -
- | 1,3-diphosphateglycerate [cytoplasm] <=> 1,3-diphosphateglycerate [plastid] | several | - | - | -
- | 1,3-diphosphateglycerate [cytoplasm] <=> 1,3-diphosphateglycerate [mitochondrion] | several | - | - | -
- | citrate [cytoplasm] <=> citrate [peroxisome] | several | - | - | -
- | citrate [cytoplasm] <=> citrate [vacuole] | several | - | - | -
- | 18:3-16:1-MGDG [cytoplasm] <=> 18:3-16:1-MGDG [plastid] | several | - | - | -
- | 18:3-16:1-MGDG [cytoplasm] <=> 18:3-16:1-MGDG [endoplasmic_reticulum] | several | - | - | -
- | tetrahydrofolate [cytoplasm] <=> tetrahydrofolate [mitochondrion] | several | - | - | -
- | 3-hydroxypropionyl-CoA [cytoplasm] <=> 3-hydroxypropionyl-CoA [mitochondrion] | several | - | - | -
- | O-acetyl-L-serine [cytoplasm] <=> O-acetyl-L-serine [peroxisome] | several | - | - | -
- | 2-Polyprenyl-6-methoxyphenol [cytoplasm] <=> 2-Polyprenyl-6-methoxyphenol [mitochondrion] | several | - | - | -
- | ethanol [cytoplasm] <=> ethanol [mitochondrion] | several | - | - | -
- | ethanol [cytoplasm] <=> ethanol [peroxisome] | several | - | - | -
- | indole-3-acetaldoxime [cytoplasm] <=> indole-3-acetaldoxime [Golgi_appratus] | several | - | - | -
- | CMP [cytoplasm] <=> CMP [endoplasmic_reticulum] | several | - | - | -
- | 2,4,6-trihydroxybenzophenone [cytoplasm] <=> 2,4,6-trihydroxybenzophenone [plastid] | several | - | - | -
- | 2,4,6-trihydroxybenzophenone [cytoplasm] <=> 2,4,6-trihydroxybenzophenone [endoplasmic_reticulum] | several | - | - | -
- | 2,4,6-trihydroxybenzophenone [cytoplasm] <=> 2,4,6-trihydroxybenzophenone [vacuole] | several | - | - | -
- | 2,4,6-trihydroxybenzophenone [cytoplasm] <=> 2,4,6-trihydroxybenzophenone [peroxisome] | several | - | - | -
- | agmatine [cytoplasm] <=> agmatine [mitochondrion] | several | - | - | -
- | 1,2-diacylglycerol [cytoplasm] <=> 1,2-diacylglycerol [vacuole] | several | - | - | -
- | 1,2-diacylglycerol [cytoplasm] <=> 1,2-diacylglycerol [endoplasmic_reticulum] | several | - | - | -
- | 1,2-diacylglycerol [cytoplasm] <=> 1,2-diacylglycerol [plastid] | several | - | - | -
- | alpha-D-glucose [cytoplasm] <=> alpha-D-glucose [mitochondrion] | several | - | - | -
- | rosmarinic acid [cytoplasm] <=> rosmarinic acid [mitochondrion] | several | - | - | -
- | D-xylose [cytoplasm] <=> D-xylose [endoplasmic_reticulum] | several | - | - | -
- | linoleate [cytoplasm] <=> linoleate [peroxisome] | several | - | - | -
- | D-xylose [cytoplasm] <=> D-xylose [vacuole] | several | - | - | -
- | 1,2-Dihydronaphthalene-1,2-diol [cytoplasm] <=> 1,2-Dihydronaphthalene-1,2-diol [peroxisome] | several | - | - | -
- | linoleate [cytoplasm] <=> linoleate [endoplasmic_reticulum] | several | - | - | -
- | linoleate [cytoplasm] <=> linoleate [plastid] | several | - | - | -
- | dTDP-alpha-L-rhamnose [cytoplasm] <=> dTDP-alpha-L-rhamnose [mitochondrion] | several | - | - | -
- | Butanoyl-CoA [cytoplasm] <=> Butanoyl-CoA [mitochondrion] | several | - | - | -
- | cis-caffeate [cytoplasm] <=> cis-caffeate [mitochondrion] | several | - | - | -
- | reduced thioredoxin [cytoplasm] <=> reduced thioredoxin [endoplasmic_reticulum] | several | - | - | -
- | methylmalonate-semialdehyde [cytoplasm] <=> methylmalonate-semialdehyde [endoplasmic_reticulum] | several | - | - | -
- | Butanoyl-CoA [cytoplasm] <=> Butanoyl-CoA [peroxisome] | several | - | - | -
- | methylmalonate-semialdehyde [cytoplasm] <=> methylmalonate-semialdehyde [vacuole] | several | - | - | -
- | glycerate [cytoplasm] <=> glycerate [mitochondrion] | several | - | - | -
- | acrylate [cytoplasm] <=> acrylate [mitochondrion] | several | - | - | -
- | an oxidized hemoprotein [cytoplasm] <=> an oxidized hemoprotein [endoplasmic_reticulum] | several | - | - | -
- | L-valine [cytoplasm] <=> L-valine [plastid] | several | - | - | -
- | L-valine [cytoplasm] <=> L-valine [mitochondrion] | several | - | - | -
- | isopentenyl adenosine [cytoplasm] <=> isopentenyl adenosine [endoplasmic_reticulum] | several | - | - | -
- | Methylmalonate [cytoplasm] <=> Methylmalonate [endoplasmic_reticulum] | several | - | - | -
- | isopentenyl adenosine [cytoplasm] <=> isopentenyl adenosine [vacuole] | several | - | - | -
- | GDP-D-mannose [cytoplasm] <=> GDP-D-mannose [mitochondrion] | several | - | - | -
- | nicotinamide [cytoplasm] <=> nicotinamide [vacuole] | several | - | - | -
- | GDP-D-mannose [cytoplasm] => GDP-D-mannose [Golgi_appratus] | several | - | GONST5 or GONST1 or GONST2 or GONST3 or GONST4 | -
- | palmitoyl CoA [cytoplasm] <=> palmitoyl CoA [mitochondrion] | several | - | - | -
- | nicotinamide [cytoplasm] <=> nicotinamide [peroxisome] | several | - | - | -
- | indolylmethylthiohydroximate [cytoplasm] <=> indolylmethylthiohydroximate [endoplasmic_reticulum] | several | - | - | -
- | isopentenyl adenosine [cytoplasm] <=> isopentenyl adenosine [plastid] | several | - | - | -
- | (1R,6R)-6-hydroxy-2-succinylcyclohexa-2,4-diene-1-carboxylate [cytoplasm] <=> (1R,6R)-6-hydroxy-2-succinylcyclohexa-2,4-diene-1-carboxylate [plastid] | several | - | - | -
- | Methylmalonate [cytoplasm] <=> Methylmalonate [vacuole] | several | - | - | -
- | trans-lycopene [cytoplasm] <=> trans-lycopene [plastid] | several | - | - | -
- | 3-hydroxybenzoate [cytoplasm] <=> 3-hydroxybenzoate [endoplasmic_reticulum] | several | - | - | -
- | 3-hydroxybenzoate [cytoplasm] <=> 3-hydroxybenzoate [plastid] | several | - | - | -
- | C25-allenic-apo-aldehyde [cytoplasm] <=> C25-allenic-apo-aldehyde [plastid] | several | - | - | -
- | D-ribose [cytoplasm] <=> D-ribose [plastid] | several | - | - | -
- | 5-aminoimidazole ribonucleotide [cytoplasm] <=> 5-aminoimidazole ribonucleotide [plastid] | several | - | - | -
- | 5-aminoimidazole ribonucleotide [cytoplasm] <=> 5-aminoimidazole ribonucleotide [mitochondrion] | several | - | - | -
- | methanethiol [cytoplasm] <=> methanethiol [plastid] | several | - | - | -
- | L-xylulose [cytoplasm] <=> L-xylulose [peroxisome] | several | - | - | -
- | nitrite [cytoplasm] <=> nitrite [mitochondrion] | several | - | - | -
- | nitrite [cytoplasm] => nitrite [plastid] | several | - | AT1G68570 | -
- | Nitrobenzene [cytoplasm] <=> Nitrobenzene [mitochondrion] | several | - | - | -
- | Nitrobenzene [cytoplasm] <=> Nitrobenzene [plastid] | several | - | - | -
- | (22R,23R)-22,23-Dihydroxy-campest-4-en-3-one [cytoplasm] <=> (22R,23R)-22,23-Dihydroxy-campest-4-en-3-one [Golgi_appratus] | several | - | - | -
- | Uracil 5-carbaldehyde [cytoplasm] <=> Uracil 5-carbaldehyde [Golgi_appratus] | several | - | - | -
- | methyl indole-3-acetate [cytoplasm] <=> methyl indole-3-acetate [endoplasmic_reticulum] | several | - | - | -
- | UDP-L-arabinose [cytoplasm] <=> UDP-L-arabinose [Golgi_appratus] | several | - | - | -
- | malonate semialdehyde [cytoplasm] <=> malonate semialdehyde [peroxisome] | several | - | - | -
- | coniferyl aldehyde [cytoplasm] <=> coniferyl aldehyde [peroxisome] | several | - | - | -
- | malonate semialdehyde [cytoplasm] <=> malonate semialdehyde [plastid] | several | - | - | -
- | N-acetyl-glucosamine-1-phosphate [cytoplasm] <=> N-acetyl-glucosamine-1-phosphate [mitochondrion] | several | - | - | -
- | Selenohomocysteine [cytoplasm] <=> Selenohomocysteine [plastid] | several | - | - | -
- | (S)-2-Acetolactate [cytoplasm] <=> (S)-2-Acetolactate [mitochondrion] | several | - | - | -
- | succinate [cytoplasm] <=> succinate [Golgi_appratus] | several | - | - | -
- | liquiritigenin [cytoplasm] <=> liquiritigenin [plastid] | several | - | - | -
- | oleoyl-CoA [cytoplasm] <=> oleoyl-CoA [peroxisome] | several | - | - | -
- | L-ascorbate [cytoplasm] <=> L-ascorbate [plastid] | several | - | - | -
- | oleoyl-CoA [cytoplasm] <=> oleoyl-CoA [endoplasmic_reticulum] | several | - | - | -
- | oleoyl-CoA [cytoplasm] <=> oleoyl-CoA [plastid] | several | - | - | -
- | L-isoleucine [cytoplasm] <=> L-isoleucine [mitochondrion] | several | - | - | -
- | L-isoleucine [cytoplasm] <=> L-isoleucine [plastid] | several | - | - | -
- | 1-phosphatidyl-1D-myo-inositol 4-phosphate [cytoplasm] <=> 1-phosphatidyl-1D-myo-inositol 4-phosphate [plastid] | several | - | - | -
- | D-sedoheptulose-7-phosphate [cytoplasm] <=> D-sedoheptulose-7-phosphate [mitochondrion] | several | - | - | -
- | sphinganine 1-phosphate [cytoplasm] <=> sphinganine 1-phosphate [vacuole] | several | - | - | -
- | 1-phosphatidyl-1D-myo-inositol 4-phosphate [cytoplasm] <=> 1-phosphatidyl-1D-myo-inositol 4-phosphate [Golgi_appratus] | several | - | - | -
- | sphinganine 1-phosphate [cytoplasm] <=> sphinganine 1-phosphate [endoplasmic_reticulum] | several | - | - | -
- | 1-phosphatidyl-1D-myo-inositol 4-phosphate [cytoplasm] <=> 1-phosphatidyl-1D-myo-inositol 4-phosphate [mitochondrion] | several | - | - | -
- | L-dopa [cytoplasm] <=> L-dopa [mitochondrion] | several | - | - | -
- | pantetheine 4'-phosphate [cytoplasm] <=> pantetheine 4'-phosphate [peroxisome] | several | - | - | -
- | phosphatidylcholine [cytoplasm] <=> phosphatidylcholine [endoplasmic_reticulum] | several | - | - | -
- | phosphatidylcholine [cytoplasm] <=> phosphatidylcholine [vacuole] | several | - | - | -
- | phosphatidylcholine [cytoplasm] <=> phosphatidylcholine [plastid] | several | - | - | -
- | Digalactosylceramide [cytoplasm] <=> Digalactosylceramide [vacuole] | several | - | - | -
- | 2-phosphoglycerate [cytoplasm] <=> 2-phosphoglycerate [plastid] | several | - | - | -
- | CPD-6141 [cytoplasm] <=> N-methyl-beta-alanine [peroxisome] | several | - | - | -
- | CPD-6141 [cytoplasm] <=> N-methyl-beta-alanine [mitochondrion] | several | - | - | -
- | 2-phosphoglycerate [cytoplasm] <=> 2-phosphoglycerate [peroxisome] | several | - | - | -
- | dCMP [cytoplasm] <=> dCMP [vacuole] | several | - | - | -
- | hydroxypyruvate [cytoplasm] <=> hydroxypyruvate [vacuole] | several | - | - | -
- | thiamine pyrophosphate [cytoplasm] <=> thiamine pyrophosphate [plastid] | several | - | - | -
- | 18:1-16:3-MGDG [cytoplasm] <=> 18:1-16:3-MGDG [plastid] | several | - | - | -
- | propionyl-CoA [cytoplasm] <=> propionyl-CoA [vacuole] | several | - | - | -
- | 18:1-16:3-MGDG [cytoplasm] <=> 18:1-16:3-MGDG [endoplasmic_reticulum] | several | - | - | -
- | thiamine pyrophosphate [cytoplasm] <=> thiamine pyrophosphate [Golgi_appratus] | several | - | - | -
- | propionyl-CoA [cytoplasm] <=> propionyl-CoA [endoplasmic_reticulum] | several | - | - | -
- | 5-Hydroxyconiferyl alcohol [cytoplasm] <=> 5-Hydroxyconiferyl alcohol [endoplasmic_reticulum] | several | - | - | -
- | indol-3-ylmethyl glucosinolate [cytoplasm] <=> indol-3-ylmethyl glucosinolate [plastid] | several | - | - | -
- | anthranilate [cytoplasm] <=> anthranilate [mitochondrion] | several | - | - | -
- | NADH [cytoplasm] <=> NADH [endoplasmic_reticulum] | several | - | - | -
- | 2-Octaprenyl-3-methyl-5-hydroxy-6-methoxy-1,4-benzoquinone [cytoplasm] <=> 2-Octaprenyl-3-methyl-5-hydroxy-6-methoxy-1,4-benzoquinone [mitochondrion] | several | - | - | -
- | NADH [cytoplasm] <=> NADH [mitochondrion] | several | - | - | -
- | NADH [cytoplasm] <=> NADH [plastid] | several | - | - | -
- | NADH [cytoplasm] <=> NADH [Golgi_appratus] | several | - | - | -
- | 2-Acyl-1-(1-alkenyl)-sn-glycero-3-phosphate [cytoplasm] <=> 2-Acyl-1-(1-alkenyl)-sn-glycero-3-phosphate [vacuole] | several | - | - | -
- | NADH [cytoplasm] <=> NADH [vacuole] | several | - | - | -
- | S-adenosyl-L-methionine [cytoplasm] <=> S-adenosyl-L-methionine [vacuole] | several | - | - | -
- | NADH [cytoplasm] <=> NADH [peroxisome] | several | - | - | -
- | 2-ketoisocaproate [cytoplasm] <=> 2-ketoisocaproate [mitochondrion] | several | - | - | -
- | DL-Glutamate [cytoplasm] <=> DL-Glutamate [peroxisome] | several | - | - | -
- | DL-Glutamate [cytoplasm] <=> DL-Glutamate [plastid] | several | - | - | -
- | chorismate [cytoplasm] <=> chorismate [mitochondrion] | several | - | - | -
- | DL-Glutamate [cytoplasm] <=> DL-Glutamate [mitochondrion] | several | - | - | -
- | D-alanyl-D-alanine [cytoplasm] <=> D-alanyl-D-alanine [plastid] | several | - | - | -
- | octaprenyl diphosphate [cytoplasm] <=> octaprenyl diphosphate [endoplasmic_reticulum] | several | - | - | -
- | octaprenyl diphosphate [cytoplasm] <=> octaprenyl diphosphate [plastid] | several | - | - | -
- | pyridoxal 5'-phosphate [cytoplasm] <=> pyridoxal 5'-phosphate [plastid] | several | - | - | -
- | xylitol [cytoplasm] <=> xylitol [peroxisome] | several | - | - | -
- | formaldehyde [cytoplasm] <=> formaldehyde [mitochondrion] | several | - | - | -
- | fumarate [cytoplasm] <=> fumarate [vacuole] | several | - | - | -
- | 5-hydroxy-2-oxo-4-ureido-2,5-dihydro-1H imidazole-5-carboxylate [cytoplasm] <=> 5-hydroxy-2-oxo-4-ureido-2,5-dihydro-1H imidazole-5-carboxylate [vacuole] | several | - | - | -
- | 5-hydroxy-2-oxo-4-ureido-2,5-dihydro-1H imidazole-5-carboxylate [cytoplasm] <=> 5-hydroxy-2-oxo-4-ureido-2,5-dihydro-1H imidazole-5-carboxylate [peroxisome] | several | - | - | -
- | fumarate [cytoplasm] <=> fumarate [plastid] | several | - | - | -
- | 3-Oxohexanoyl-CoA [cytoplasm] <=> 3-Oxohexanoyl-CoA [mitochondrion] | several | - | - | -
- | 3-Oxohexanoyl-CoA [cytoplasm] <=> 3-Oxohexanoyl-CoA [peroxisome] | several | - | - | -
- | reduced hemoprotein [cytoplasm] <=> reduced hemoprotein [endoplasmic_reticulum] | several | - | - | -
- | L-alanine [cytoplasm] <=> L-alanine [endoplasmic_reticulum] | several | - | - | -
- | episterol [cytoplasm] <=> episterol [endoplasmic_reticulum] | several | - | - | -
- | thiosulfate [cytoplasm] <=> thiosulfate [peroxisome] | several | - | - | -
- | methylsalicylate [cytoplasm] <=> methylsalicylate [endoplasmic_reticulum] | several | - | - | -
- | 7,8-dihydropteroate [cytoplasm] <=> 7,8-dihydropteroate [mitochondrion] | several | - | - | -
- | acrylonitrile [cytoplasm] <=> acrylonitrile [mitochondrion] | several | - | - | -
- | 2,3-dihydroxy-3-methylvalerate [cytoplasm] <=> 2,3-dihydroxy-3-methylvalerate [mitochondrion] | several | - | - | -
- | lauroyl-CoA [cytoplasm] <=> lauroyl-CoA [plastid] | several | - | - | -
- | PROTEIN C-TERMINAL S-FARNESYL-L-CYSTEINE METHYL ESTER [cytoplasm] <=> PROTEIN C-TERMINAL S-FARNESYL-L-CYSTEINE METHYL ESTER [endoplasmic_reticulum] | several | - | - | -
- | lauroyl-CoA [cytoplasm] <=> lauroyl-CoA [peroxisome] | several | - | - | -
- | palmitate [cytoplasm] <=> palmitate [peroxisome] | several | - | - | -
- | FADH2 [cytoplasm] <=> FADH2 [vacuole] | several | - | - | -
- | FADH2 [cytoplasm] <=> FADH2 [mitochondrion] | several | - | - | -
- | FADH2 [cytoplasm] <=> FADH2 [plastid] | several | - | - | -
- | Caffeic aldehyde [cytoplasm] <=> Caffeic aldehyde [endoplasmic_reticulum] | several | - | - | -
- | Caffeic aldehyde [cytoplasm] <=> Caffeic aldehyde [mitochondrion] | several | - | - | -
- | p-aminobenzoate [cytoplasm] <=> p-aminobenzoate [plastid] | several | - | - | -
- | phosphoadenosine-5'-phosphosulfate [cytoplasm] <=> phosphoadenosine-5'-phosphosulfate [plastid] | several | - | - | -
- | D-Glucarate [cytoplasm] <=> D-Glucarate [vacuole] | several | - | - | -
- | 5-enolpyruvyl-shikimate-3-phosphate [cytoplasm] <=> 5-enolpyruvyl-shikimate-3-phosphate [plastid] | several | - | - | -
- | phosphoadenosine-5'-phosphosulfate [cytoplasm] <=> phosphoadenosine-5'-phosphosulfate [peroxisome] | several | - | - | -
- | linoleoyl-CoA [cytoplasm] <=> linoleoyl-CoA [peroxisome] | several | - | - | -
- | linoleoyl-CoA [cytoplasm] <=> linoleoyl-CoA [endoplasmic_reticulum] | several | - | - | -
- | alpha-ketoglutarate [cytoplasm] <=> alpha-ketoglutarate [Golgi_appratus] | several | - | - | -
- | oleate [cytoplasm] <=> oleate [endoplasmic_reticulum] | several | - | - | -
- | pyruvate [cytoplasm] => pyruvate [mitochondrion] | several | - | - | -
- | oleate [cytoplasm] <=> oleate [peroxisome] | several | - | - | -
- | pyruvate [cytoplasm] => pyruvate [plastid] | several | - | - | -
- | oleate [cytoplasm] <=> oleate [plastid] | several | - | - | -
- | L-arginine [cytoplasm] <=> L-arginine [mitochondrion] | several | - | BAC2 or ADNT1 | -
- | alpha-ketoglutarate [cytoplasm] <=> alpha-ketoglutarate [peroxisome] | several | - | - | -
- | linoleoyl-CoA [cytoplasm] <=> linoleoyl-CoA [plastid] | several | - | - | -
- | 5alpha-cholesta-8,24-dien-3-one [cytoplasm] <=> 5alpha-cholesta-8,24-dien-3-one [vacuole] | several | - | - | -
- | 5alpha-cholesta-8,24-dien-3-one [cytoplasm] <=> 5alpha-cholesta-8,24-dien-3-one [endoplasmic_reticulum] | several | - | - | -
- | an oxidized ferroprotein (Fe III) [cytoplasm] <=> an oxidized ferroprotein (Fe III) [mitochondrion] | several | - | - | -
- | lactose [cytoplasm] <=> lactose [plastid] | several | - | - | -
- | methylacrylyl-CoA [cytoplasm] <=> methylacrylyl-CoA [peroxisome] | several | - | - | -
- | UTP [cytoplasm] <=> UTP [mitochondrion] | several | - | - | -
- | OPC8-3-ketoacyl-CoA [cytoplasm] <=> OPC8-3-ketoacyl-CoA [peroxisome] | several | - | - | -
- | UTP [cytoplasm] <=> UTP [endoplasmic_reticulum] | several | - | - | -
- | OPC8-3-ketoacyl-CoA [cytoplasm] <=> OPC8-3-ketoacyl-CoA [mitochondrion] | several | - | - | -
- | 4,6-Dideoxy-4-oxo-dTDP-D-glucose [cytoplasm] <=> 4,6-Dideoxy-4-oxo-dTDP-D-glucose [Golgi_appratus] | several | - | - | -
- | UTP [cytoplasm] <=> UTP [vacuole] | several | - | - | -
- | methylacrylyl-CoA [cytoplasm] <=> methylacrylyl-CoA [mitochondrion] | several | - | - | -
- | UDP-galactose [cytoplasm] <=> UDP-galactose [vacuole] | several | - | - | -
- | UDP-galactose [cytoplasm] => UDP-galactose [endoplasmic_reticulum] | several | - | UTR1 or AT1G77610 or AT1G76670 | -
- | Fecosterol [cytoplasm] <=> Fecosterol [vacuole] | several | - | - | -
- | UDP-galactose [cytoplasm] => UDP-galactose [Golgi_appratus] | several | - | UTR2 | -
- | 2,3-dihydroxy-isovalerate [cytoplasm] <=> 2,3-dihydroxy-isovalerate [mitochondrion] | several | - | - | -
- | UDP-galactose [cytoplasm] <=> UDP-galactose [plastid] | several | - | - | -
- | GDP-L-fucose [cytoplasm] => GDP-L-fucose [Golgi_appratus] | several | - | - | -
- | D-glucono-delta-lactone-6-phosphate [cytoplasm] <=> D-glucono-delta-lactone-6-phosphate [plastid] | several | - | - | -
- | O2 [cytoplasm] <=> O2 [endoplasmic_reticulum] | several | - | - | -
- | O2 [cytoplasm] <=> O2 [peroxisome] | several | - | - | -
- | O2 [cytoplasm] <=> O2 [vacuole] | several | - | - | -
- | thiamin triphosphate [cytoplasm] <=> thiamin triphosphate [Golgi_appratus] | several | - | - | -
- | methylglyoxal [cytoplasm] <=> methylglyoxal [peroxisome] | several | - | - | -
- | O2 [cytoplasm] <=> O2 [plastid] | several | - | - | -
- | thiocyanate [cytoplasm] <=> thiocyanate [mitochondrion] | several | - | - | -
- | 2-cis,4-trans-xanthoxin [cytoplasm] <=> 2-cis,4-trans-xanthoxin [plastid] | several | - | - | -
- | O2 [cytoplasm] <=> O2 [mitochondrion] | several | - | - | -
- | thiamin triphosphate [cytoplasm] <=> thiamin triphosphate [mitochondrion] | several | - | - | -
- | geranylgeranyl diphosphate [cytoplasm] <=> geranylgeranyl diphosphate [mitochondrion] | several | - | - | -
- | methylglyoxal [cytoplasm] <=> methylglyoxal [plastid] | several | - | - | -
- | geranylgeranyl diphosphate [cytoplasm] <=> geranylgeranyl diphosphate [plastid] | several | - | - | -
- | O2 [cytoplasm] <=> O2 [Golgi_appratus] | several | - | - | -
- | 3-aminopropionaldehyde [cytoplasm] <=> 3-aminopropionaldehyde [mitochondrion] | several | - | - | -
- | L-cysteine [cytoplasm] <=> L-cysteine [vacuole] | several | - | - | -
- | 3-aminopropionaldehyde [cytoplasm] <=> 3-aminopropionaldehyde [peroxisome] | several | - | - | -
- | 2-(alpha-Hydroxyethyl)thiamine diphosphate [cytoplasm] <=> 2-(alpha-Hydroxyethyl)thiamine diphosphate [mitochondrion] | several | - | - | -
- | 3-aminopropionaldehyde [cytoplasm] <=> 3-aminopropionaldehyde [plastid] | several | - | - | -
- | OPC6-3-ketoacyl-CoA [cytoplasm] <=> OPC6-3-ketoacyl-CoA [mitochondrion] | several | - | - | -
- | L-aspartate-semialdehyde [cytoplasm] <=> L-aspartate-semialdehyde [mitochondrion] | several | - | - | -
- | L-aspartate-semialdehyde [cytoplasm] <=> L-aspartate-semialdehyde [plastid] | several | - | - | -
- | ATP [cytoplasm] <=> ATP [Golgi_appratus] | several | - | - | -
- | OPC6-3-ketoacyl-CoA [cytoplasm] <=> OPC6-3-ketoacyl-CoA [peroxisome] | several | - | - | -
- | ATP [cytoplasm] <=> ATP [plastid] | several | - | SHS1 | -
- | NADP+ [cytoplasm] <=> NADP+ [Golgi_appratus] | several | - | - | -
- | L-Fuculose 1-phosphate [cytoplasm] <=> L-Fuculose 1-phosphate [plastid] | several | - | - | -
- | 5'-deoxyadenosine [cytoplasm] <=> 5'-deoxyadenosine [plastid] | several | - | - | -
- | 5'-deoxyadenosine [cytoplasm] <=> 5'-deoxyadenosine [mitochondrion] | several | - | - | -
- | NADP+ [cytoplasm] <=> NADP+ [mitochondrion] | several | - | - | -
- | (22alpha)-hydroxy-campesterol [cytoplasm] <=> (22alpha)-hydroxy-campesterol [endoplasmic_reticulum] | several | - | - | -
- | NADP+ [cytoplasm] <=> NADP+ [endoplasmic_reticulum] | several | - | - | -
- | NADP+ [cytoplasm] <=> NADP+ [plastid] | several | - | - | -
- | NADP+ [cytoplasm] <=> NADP+ [vacuole] | several | - | - | -
- | dTDP [cytoplasm] <=> dTDP [vacuole] | several | - | - | -
- | NADP+ [cytoplasm] <=> NADP+ [peroxisome] | several | - | - | -
- | dTDP [cytoplasm] <=> dTDP [plastid] | several | - | - | -
- | 2-acetolactate [cytoplasm] <=> 2-acetolactate [mitochondrion] | several | - | - | -
- | trans-Hex-2-enoyl-CoA [cytoplasm] <=> trans-Hex-2-enoyl-CoA [plastid] | several | - | - | -
- | UDP-D-xylose [cytoplasm] <=> UDP-D-xylose [peroxisome] | several | - | - | -
- | UDP-D-xylose [cytoplasm] <=> UDP-D-xylose [vacuole] | several | - | - | -
- | C07114 [cytoplasm] <=> Benzoyl acetate [peroxisome] | several | - | - | -
- | 18:1-16:0-MGDG [cytoplasm] <=> 18:1-16:0-MGDG [plastid] | several | - | - | -
- | sucrose-6-phosphate [cytoplasm] <=> sucrose-6-phosphate [vacuole] | several | - | - | -
- | 18:1-16:0-MGDG [cytoplasm] <=> 18:1-16:0-MGDG [mitochondrion] | several | - | - | -
- | C07114 [cytoplasm] <=> Benzoyl acetate [endoplasmic_reticulum] | several | - | - | -
- | C07114 [cytoplasm] <=> Benzoyl acetate [plastid] | several | - | - | -
- | sucrose-6-phosphate [cytoplasm] <=> sucrose-6-phosphate [plastid] | several | - | - | -
- | C07114 [cytoplasm] <=> Benzoyl acetate [mitochondrion] | several | - | - | -
- | trans-Hex-2-enoyl-CoA [cytoplasm] <=> trans-Hex-2-enoyl-CoA [peroxisome] | several | - | - | -
- | 2-acetolactate [cytoplasm] <=> 2-acetolactate [plastid] | several | - | - | -
- | e- [cytoplasm] <=> e- [mitochondrion] | several | - | - | -
- | 6-phospho-D-gluconate [cytoplasm] <=> 6-phospho-D-gluconate [peroxisome] | several | - | - | -
- | 6-phospho-D-gluconate [cytoplasm] <=> 6-phospho-D-gluconate [plastid] | several | - | - | -
- | cellulose [cytoplasm] <=> cellulose [vacuole] | several | - | - | -
- | 6-phospho-D-gluconate [cytoplasm] <=> 6-phospho-D-gluconate [mitochondrion] | several | - | - | -
- | cellulose [cytoplasm] <=> cellulose [plastid] | several | - | - | -
- | 18:3-16:0-MGDG [cytoplasm] <=> 18:3-16:0-MGDG [endoplasmic_reticulum] | several | - | - | -
- | cellulose [cytoplasm] <=> cellulose [endoplasmic_reticulum] | several | - | - | -
- | cellulose [cytoplasm] <=> cellulose [Golgi_appratus] | several | - | - | -
- | 18:3-16:0-MGDG [cytoplasm] <=> 18:3-16:0-MGDG [mitochondrion] | several | - | - | -
- | sinapaldehyde [cytoplasm] <=> sinapaldehyde [peroxisome] | several | - | - | -
- | sinapaldehyde [cytoplasm] <=> sinapaldehyde [endoplasmic_reticulum] | several | - | - | -
- | 2-trans-dodecenoyl-CoA [cytoplasm] <=> 2-trans-dodecenoyl-CoA [peroxisome] | several | - | - | -
- | NAD+ [cytoplasm] <=> NAD+ [endoplasmic_reticulum] | several | - | - | -
- | 18:2-16:0-DGDG [cytoplasm] <=> 18:2-16:0-DGDG [mitochondrion] | several | - | - | -
- | NAD+ [cytoplasm] <=> NAD+ [plastid] | several | - | - | -
- | NAD+ [cytoplasm] <=> NAD+ [mitochondrion] | several | - | - | -
- | 18:2-16:0-DGDG [cytoplasm] <=> 18:2-16:0-DGDG [endoplasmic_reticulum] | several | - | - | -
- | 2-trans-dodecenoyl-CoA [cytoplasm] <=> 2-trans-dodecenoyl-CoA [plastid] | several | - | - | -
- | coproporphyrinogen III [cytoplasm] <=> coproporphyrinogen III [plastid] | several | - | - | -
- | NAD+ [cytoplasm] <=> NAD+ [Golgi_appratus] | several | - | - | -
- | coproporphyrinogen III [cytoplasm] <=> coproporphyrinogen III [mitochondrion] | several | - | - | -
- | 3-hydroxybenzyl alcohol [cytoplasm] <=> 3-hydroxybenzyl alcohol [endoplasmic_reticulum] | several | - | - | -
- | 3-hydroxybenzyl alcohol [cytoplasm] <=> 3-hydroxybenzyl alcohol [plastid] | several | - | - | -
- | NAD+ [cytoplasm] <=> NAD+ [peroxisome] | several | - | - | -
- | NAD+ [cytoplasm] <=> NAD+ [vacuole] | several | - | - | -
- | L-leucine [cytoplasm] <=> L-leucine [endoplasmic_reticulum] | several | - | - | -
- | L-leucine [cytoplasm] <=> L-leucine [plastid] | several | - | - | -
- | D-ribulose-5-phosphate [cytoplasm] <=> D-ribulose-5-phosphate [peroxisome] | several | - | - | -
- | D-ribulose-5-phosphate [cytoplasm] <=> D-ribulose-5-phosphate [mitochondrion] | several | - | - | -
- | S-adenosyl-L-homocysteine [cytoplasm] <=> S-adenosyl-L-homocysteine [plastid] | several | - | - | -
- | S-adenosyl-L-homocysteine [plastid] + S-adenosyl-L-methionine [cytoplasm] => S-adenosyl-L-methionine [plastid] + S-adenosyl-L-homocysteine [cytoplasm] | several | - | SAMC1 or SAMC2 | -